scoGEM_before_transporter_addition (Sco-GEM): Glyoxylate Metabolism
Organism: Streptomyces coelicolor A3(2)
3 reactions and 5 genes.
The model file names no subsystems; reactions are grouped by the subsystem or pathway that their identifiers have in BiGG, VMH, KEGG or MetaCyc, so a group may be only a fragment of its pathway.

1. L-4-hydroxyglutamate semialdehyde dehydrogenase, EC 1.2.1.88
   L-4-Hydroxyglutamate semialdehyde + H2O + NAD+ → L-erythro-4-Hydroxyglutamate + 2 H+ + NADH  (cytoplasm)
   Genes: SCO5520 or SCO3835
   KEGG R05051

2. glyoxalate carboligase, EC 4.1.1.47
   2 Glyoxylate + H+ ⇌ 2-Hydroxy-3-oxopropanoate + CO2  (cytoplasm)
   Genes: SCO6201
   KEGG R00013

3. glycerate kinase, EC 2.7.1.31
   ATP + (R)-Glycerate → 3-Phospho-D-glycerate + ADP + H+  (cytoplasm)
   Genes: SCO2145 or SCO6466
   KEGG R01514

Genes: SCO5520, SCO3835, SCO6201, SCO2145, SCO6466